A KEGG organism pathway
Organism: Vibrio cholerae O1 2010EL-1786 (Prokaryotes > Bacteria > other Gammaproteobacteria > Vibrio)
Genes are placed on KEGG's reference pathway by orthology. The organism may not use every step.

Reaction sequence 1:
1. 5-Phospho-alpha-D-ribose 1-diphosphate + L-Glutamine => 5-Phosphoribosylamine. 5-Phosphoribosylamine + Diphosphate + L-Glutamate <=> L-Glutamine + 5-Phospho-alpha-D-ribose 1-diphosphate + H2O (R01072, EC 2.4.2.14). Catalysed by amidophosphoribosyltransferase: Vch1786_I0509.
2. 5-Phosphoribosylamine => 5'-Phosphoribosylglycinamide. ATP + 5-Phosphoribosylamine + Glycine <=> ADP + Orthophosphate + 5'-Phosphoribosylglycinamide (R04144, EC 6.3.4.13). Catalysed by phosphoribosylamine---glycine ligase: Vch1786_I2558.
3. 5'-Phosphoribosylglycinamide => 5'-Phosphoribosyl-N-formylglycinamide. 10-Formyltetrahydrofolate + 5'-Phosphoribosylglycinamide <=> Tetrahydrofolate + 5'-Phosphoribosyl-N-formylglycinamide (R04325, EC 2.1.2.2). Catalysed by phosphoribosylglycinamide formyltransferase 1: purN (Vch1786_I1721). Alternatively: Formate + ATP + 5'-Phosphoribosylglycinamide <=> ADP + Orthophosphate + 5'-Phosphoribosyl-N-formylglycinamide (R06974, EC 6.3.1.21). Catalysed by phosphoribosylglycinamide formyltransferase 2: purT (Vch1786_I0734).
4. 5'-Phosphoribosyl-N-formylglycinamide => 2-(Formamido)-N1-(5'-phosphoribosyl)acetamidine. ATP + 5'-Phosphoribosyl-N-formylglycinamide + L-Glutamine + H2O <=> ADP + Orthophosphate + 2-(Formamido)-N1-(5'-phosphoribosyl)acetamidine + L-Glutamate (R04463, EC 6.3.5.3). Catalysed by phosphoribosylformylglycinamidine synthase: purL (Vch1786_I0375).
5. 2-(Formamido)-N1-(5'-phosphoribosyl)acetamidine => Aminoimidazole ribotide. ATP + 2-(Formamido)-N1-(5'-phosphoribosyl)acetamidine <=> ADP + Orthophosphate + Aminoimidazole ribotide (R04208, EC 6.3.3.1). Catalysed by phosphoribosylformylglycinamidine cyclo-ligase: purM (Vch1786_I1720).
6. Aminoimidazole ribotide => 5-Carboxyamino-1-(5-phospho-D-ribosyl)imidazole. ATP + Aminoimidazole ribotide + HCO3- <=> ADP + Orthophosphate + 5-Carboxyamino-1-(5-phospho-D-ribosyl)imidazole (R07404, EC 6.3.4.18). Catalysed by 5-(carboxyamino)imidazole ribonucleotide synthase: purK (Vch1786_I2361).
7. 5-Carboxyamino-1-(5-phospho-D-ribosyl)imidazole <=> 1-(5-Phospho-D-ribosyl)-5-amino-4-imidazolecarboxylate (R07405, EC 5.4.99.18). Catalysed by 5-(carboxyamino)imidazole ribonucleotide mutase: purE (Vch1786_I2360).
8. 1-(5-Phospho-D-ribosyl)-5-amino-4-imidazolecarboxylate <=> 1-(5'-Phosphoribosyl)-5-amino-4-(N-succinocarboxamide)-imidazole. ATP + 1-(5-Phospho-D-ribosyl)-5-amino-4-imidazolecarboxylate + L-Aspartate <=> ADP + Orthophosphate + 1-(5'-Phosphoribosyl)-5-amino-4-(N-succinocarboxamide)-imidazole (R04591, EC 6.3.2.6). Catalysed by phosphoribosylaminoimidazole-succinocarboxamide synthase: Vch1786_I0694.
9. 1-(5'-Phosphoribosyl)-5-amino-4-(N-succinocarboxamide)-imidazole <=> 1-(5'-Phosphoribosyl)-5-amino-4-imidazolecarboxamide. 1-(5'-Phosphoribosyl)-5-amino-4-(N-succinocarboxamide)-imidazole <=> Fumarate + 1-(5'-Phosphoribosyl)-5-amino-4-imidazolecarboxamide (R04559, EC 4.3.2.2). Catalysed by adenylosuccinate lyase: Vch1786_I0630.
10. 1-(5'-Phosphoribosyl)-5-amino-4-imidazolecarboxamide => 1-(5'-Phosphoribosyl)-5-formamido-4-imidazolecarboxamide. 10-Formyltetrahydrofolate + 1-(5'-Phosphoribosyl)-5-amino-4-imidazolecarboxamide <=> Tetrahydrofolate + 1-(5'-Phosphoribosyl)-5-formamido-4-imidazolecarboxamide (R04560, EC 2.1.2.3). Catalysed by phosphoribosylaminoimidazolecarboxamide formyltransferase / IMP cyclohydrolase: Vch1786_I2559.
11. 1-(5'-Phosphoribosyl)-5-formamido-4-imidazolecarboxamide <=> IMP. IMP + H2O <=> 1-(5'-Phosphoribosyl)-5-formamido-4-imidazolecarboxamide (R01127, EC 3.5.4.10). Catalysed by phosphoribosylaminoimidazolecarboxamide formyltransferase / IMP cyclohydrolase: Vch1786_I2559.

Reaction sequence 2:
1. IMP => Xanthosine 5'-phosphate. IMP + NAD+ + H2O <=> Xanthosine 5'-phosphate + NADH + H+ (R01130, EC 1.1.1.205). Catalysed by IMP dehydrogenase: guaB (Vch1786_I0273).
2. Xanthosine 5'-phosphate => GMP. ATP + Xanthosine 5'-phosphate + Ammonia <=> AMP + Diphosphate + GMP (R01230, EC 6.3.5.2). Catalysed by GMP synthase (glutamine-hydrolysing): Vch1786_I0274. Alternatively: ATP + Xanthosine 5'-phosphate + L-Glutamine + H2O <=> AMP + Diphosphate + GMP + L-Glutamate (R01231, EC 6.3.5.2). Catalysed by GMP synthase (glutamine-hydrolysing): Vch1786_I0274.
3. GMP <=> GDP. ATP + GMP <=> ADP + GDP (R00332, EC 2.7.4.8). Catalysed by guanylate kinase: gmk (Vch1786_I2202).
4. GDP <=> GTP. ATP + GDP <=> ADP + GTP (R00330, EC 2.7.4.6). Catalysed by nucleoside-diphosphate kinase: ndk (Vch1786_I0262).

Reaction sequence 3:
1. IMP => N6-(1,2-Dicarboxyethyl)-AMP. GTP + IMP + L-Aspartate <=> GDP + Orthophosphate + N6-(1,2-Dicarboxyethyl)-AMP (R01135, EC 6.3.4.4). Catalysed by adenylosuccinate synthase: Vch1786_I2097.
2. N6-(1,2-Dicarboxyethyl)-AMP => AMP. N6-(1,2-Dicarboxyethyl)-AMP <=> Fumarate + AMP (R01083, EC 4.3.2.2). Catalysed by adenylosuccinate lyase: Vch1786_I0630.
3. AMP <=> ADP. ATP + AMP <=> 2 ADP (R00127, EC 2.7.4.3). Catalysed by adenylate kinase: adk (Vch1786_I0489).
4. ADP <=> ATP. ATP + NDP <=> ADP + Nucleoside triphosphate (R00331, EC 2.7.4.6). Catalysed by nucleoside-diphosphate kinase: ndk.

Reaction sequence 4:
1. ADP => dADP. dADP + Thioredoxin disulfide + H2O <=> Thioredoxin + ADP (R02017, EC 1.17.4.1). Catalysed by ribonucleoside-diphosphate reductase alpha chain: Vch1786_I0760; ribonucleoside-diphosphate reductase beta chain: nrdB (Vch1786_I0759).
2. dADP <=> dATP. ATP + dADP <=> ADP + dATP (R01137, EC 2.7.4.6). Catalysed by nucleoside-diphosphate kinase: ndk.
3. New starting compound: GDP => dGDP. dGDP + Thioredoxin disulfide + H2O <=> GDP + Thioredoxin (R02019, EC 1.17.4.1). Catalysed by ribonucleoside-diphosphate reductase alpha chain: Vch1786_I0760; ribonucleoside-diphosphate reductase beta chain: nrdB.
4. dGDP <=> dGTP. ATP + dGDP <=> ADP + dGTP (R01857, EC 2.7.4.6). Catalysed by nucleoside-diphosphate kinase: ndk.
5. New starting compound: CDP => dCDP. dCDP + Thioredoxin disulfide + H2O <=> Thioredoxin + CDP (R02024, EC 1.17.4.1). Catalysed by ribonucleoside-diphosphate reductase alpha chain: Vch1786_I0760; ribonucleoside-diphosphate reductase beta chain: nrdB.
6. dCDP => dCTP. ATP + dCDP <=> ADP + dCTP (R02326, EC 2.7.4.6). Catalysed by nucleoside-diphosphate kinase: ndk.
7. New starting compound: UDP => dUDP. dUDP + Thioredoxin disulfide + H2O <=> Thioredoxin + UDP (R02018, EC 1.17.4.1). Catalysed by ribonucleoside-diphosphate reductase alpha chain: Vch1786_I0760; ribonucleoside-diphosphate reductase beta chain: nrdB.
8. dUDP => dUTP. ATP + dUDP <=> ADP + dUTP (R02331, EC 2.7.4.6). Catalysed by nucleoside-diphosphate kinase: ndk.

Reaction sequence 5 (genes listed for only part of it):
1. AMP => IMP. Reaction R00181. No gene is listed for this step.
2. IMP => Inosine. IMP + H2O <=> Inosine + Orthophosphate (R01126, EC 3.1.3.5). Catalysed by 5'-nucleotidase: Vch1786_II0234; 5'/3'-nucleotidase: surE (Vch1786_I2837); 5'-nucleotidase / UDP-sugar diphosphatase: ushA (Vch1786_I1662).
3. From the substrate of step 1: AMP => Adenosine. AMP + H2O <=> Adenosine + Orthophosphate (R00183, EC 3.1.3.5). Catalysed by 5'-nucleotidase: Vch1786_II0234; 5'/3'-nucleotidase: surE; 5'-nucleotidase / UDP-sugar diphosphatase: ushA.
4. Adenosine => Inosine. Adenosine + H2O <=> Inosine + Ammonia (R01560, EC 3.5.4.4). Catalysed by adenosine deaminase: add (Vch1786_I2245); purine-nucleoside/S-methyl-5'-thioadenosine phosphorylase / adenosine deaminase: Vch1786_I0213.
5. Inosine <=> Hypoxanthine. Inosine + Orthophosphate <=> Hypoxanthine + alpha-D-Ribose 1-phosphate (R01863, EC 2.4.2.1). Catalysed by purine-nucleoside phosphorylase: deoD (Vch1786_I1837), Vch1786_II0848; purine-nucleoside/S-methyl-5'-thioadenosine phosphorylase / adenosine deaminase: Vch1786_I0213; purine/pyrimidine-nucleoside phosphorylase: Vch1786_II0656.
6. Hypoxanthine => Xanthine. Reaction R01768 or R01769. No gene is listed for this step.
7. Xanthine => Urate. Reaction R02103 or R02107. No gene is listed for this step.

Reaction sequence 6 (genes listed for only part of it):
1. GMP => Guanosine. GMP + H2O <=> Guanosine + Orthophosphate (R01227, EC 3.1.3.5). Catalysed by 5'-nucleotidase: Vch1786_II0234; 5'/3'-nucleotidase: surE; 5'-nucleotidase / UDP-sugar diphosphatase: ushA.
2. Guanosine <=> Guanine. Guanosine + Orthophosphate <=> Guanine + alpha-D-Ribose 1-phosphate (R02147, EC 2.4.2.1). Catalysed by purine-nucleoside phosphorylase: deoD, Vch1786_II0848; purine-nucleoside/S-methyl-5'-thioadenosine phosphorylase / adenosine deaminase: Vch1786_I0213; purine/pyrimidine-nucleoside phosphorylase: Vch1786_II0656.
3. Guanine => Xanthine. Reaction R01676. No gene is listed for this step.
4. Xanthine => Urate. Reaction R02103 or R02107. No gene is listed for this step.

Further reactions:
D-Ribose 5-phosphate => 5-Phospho-alpha-D-ribose 1-diphosphate. ATP + D-Ribose 5-phosphate <=> AMP + 5-Phospho-alpha-D-ribose 1-diphosphate (R01049, EC 2.7.6.1). Catalysed by ribose-phosphate pyrophosphokinase: prsA (Vch1786_I1671).
1-(5'-Phosphoribosyl)-5-amino-4-imidazolecarboxamide <=> 5-Amino-4-imidazolecarboxyamide. 1-(5'-Phosphoribosyl)-5-amino-4-imidazolecarboxamide + Diphosphate <=> 5-Amino-4-imidazolecarboxyamide + 5-Phospho-alpha-D-ribose 1-diphosphate (R04378, EC 2.4.2.7). Catalysed by adenine phosphoribosyltransferase: apt (Vch1786_I0556).
AMP => Adenine. AMP + H2O <=> Adenine + D-Ribose 5-phosphate (R00182, EC 3.2.2.4). Catalysed by pyrimidine/purine-5'-nucleotide nucleosidase: Vch1786_I0405.
Hypoxanthine => IMP. IMP + Diphosphate <=> Hypoxanthine + 5-Phospho-alpha-D-ribose 1-diphosphate (R01132, EC 2.4.2.8). Catalysed by hypoxanthine phosphoribosyltransferase: hpt (Vch1786_I2896).
Adenine <=> Deoxyadenosine. Deoxyadenosine + Orthophosphate <=> Adenine + 2-Deoxy-D-ribose 1-phosphate (R02557, EC 2.4.2.1). Catalysed by purine-nucleoside phosphorylase: deoD, Vch1786_II0848.
dAMP <=> dADP. ATP + dAMP <=> ADP + dADP (R01547, EC 2.7.4.3). Catalysed by adenylate kinase: adk.
dAMP <=> Deoxyadenosine. dAMP + H2O <=> Deoxyadenosine + Orthophosphate (R02088, EC 3.1.3.5, 3.1.3.89). Catalysed by 5'-nucleotidase: Vch1786_II0234; 5'/3'-nucleotidase: surE; 5'-deoxynucleotidase: Vch1786_I1470; 5'-nucleotidase / UDP-sugar diphosphatase: ushA.
Deoxyadenosine => Deoxyinosine. Deoxyadenosine + H2O <=> Deoxyinosine + Ammonia (R02556, EC 3.5.4.4). Catalysed by adenosine deaminase: add.
Deoxyinosine <=> Hypoxanthine. Deoxyinosine + Orthophosphate <=> Hypoxanthine + 2-Deoxy-D-ribose 1-phosphate (R02748, EC 2.4.2.1). Catalysed by purine-nucleoside phosphorylase: deoD, Vch1786_II0848.
AMP <=> Adenine. AMP + Diphosphate <=> Adenine + 5-Phospho-alpha-D-ribose 1-diphosphate (R00190, EC 2.4.2.7). Catalysed by adenine phosphoribosyltransferase: apt.
Inosine <=> IMP. ATP + Inosine <=> ADP + IMP (R01131, EC 2.7.1.73). Catalysed by inosine kinase: gsk-2 (Vch1786_II0491), Vch1786_I0633.
Adenosine <=> Adenine. Adenosine + Orthophosphate <=> Adenine + alpha-D-Ribose 1-phosphate (R01561, EC 2.4.2.1). Catalysed by purine-nucleoside phosphorylase: deoD, Vch1786_II0848; purine-nucleoside/S-methyl-5'-thioadenosine phosphorylase / adenosine deaminase: Vch1786_I0213; purine/pyrimidine-nucleoside phosphorylase: Vch1786_II0656.
Xanthine => Xanthosine 5'-phosphate. Xanthosine 5'-phosphate + Diphosphate <=> Xanthine + 5-Phospho-alpha-D-ribose 1-diphosphate (R02142, EC 2.4.2.22, 2.4.2.8). Catalysed by hypoxanthine phosphoribosyltransferase: hpt; xanthine phosphoribosyltransferase: gpt (Vch1786_I1769).
Xanthosine 5'-phosphate => Xanthosine. Xanthosine 5'-phosphate + H2O <=> Xanthosine + Orthophosphate (R02719, EC 3.1.3.5). Catalysed by 5'-nucleotidase: Vch1786_II0234; 5'/3'-nucleotidase: surE; 5'-nucleotidase / UDP-sugar diphosphatase: ushA.
Xanthosine <=> Xanthine. Xanthosine + Orthophosphate <=> Xanthine + alpha-D-Ribose 1-phosphate (R02297, EC 2.4.2.1). Catalysed by purine-nucleoside phosphorylase: deoD, Vch1786_II0848; purine/pyrimidine-nucleoside phosphorylase: Vch1786_II0656.
Oxamate => Oxalate + Ammonia. Oxamate + H2O <=> Oxalate + Ammonia (R11617, EC 3.5.1.126). Catalysed by oxamate amidohydrolase: Vch1786_II0246.
P1,P4-Bis(5'-adenosyl)tetraphosphate => ADP. P1,P4-Bis(5'-adenosyl)tetraphosphate + H2O <=> 2 ADP (R00125, EC 3.6.1.41). Catalysed by bis(5'-nucleosyl)-tetraphosphatase (symmetrical): apaH (Vch1786_I2751).
ATP => AMP. ATP + H2O <=> AMP + Diphosphate (R00087, EC 3.6.1.9). Catalysed by nucleoside triphosphate diphosphatase: mazG (Vch1786_I1942).
ATP => 3',5'-Cyclic AMP. ATP <=> 3',5'-Cyclic AMP + Diphosphate (R00089, EC 4.6.1.1). Catalysed by adenylate cyclase, class 1: cyaA (Vch1786_I2287).
3',5'-Cyclic AMP => AMP. 3',5'-Cyclic AMP + H2O <=> AMP (R00191, EC 3.1.4.53). Catalysed by 3',5'-cyclic-AMP phosphodiesterase: cpdA (Vch1786_I1924).
ATP => dATP. ATP + Formate <=> dATP + CO2 + H2O (R11634, EC 1.1.98.6). Catalysed by ribonucleoside-triphosphate reductase (formate): Vch1786_II0201.
GMP => IMP. IMP + Ammonia + NADP+ <=> GMP + NADPH + H+ (R01134, EC 1.7.1.7). Catalysed by GMP reductase: guaC (Vch1786_II0991).
GMP <=> Guanosine. ATP + Guanosine <=> ADP + GMP (R01228, EC 2.7.1.73). Catalysed by inosine kinase: gsk-2, Vch1786_I0633.
Guanine => GMP. GMP + Diphosphate <=> Guanine + 5-Phospho-alpha-D-ribose 1-diphosphate (R01229, EC 2.4.2.22, 2.4.2.8). Catalysed by hypoxanthine phosphoribosyltransferase: hpt; xanthine phosphoribosyltransferase: gpt.
dGTP => dGMP. dGTP + H2O <=> dGMP + Diphosphate (R01855, EC 3.6.1.-). Catalysed by XTP/dITP diphosphohydrolase: Vch1786_I2777.
dGMP <=> Deoxyguanosine. dGMP + H2O <=> Deoxyguanosine + Orthophosphate (R01968, EC 3.1.3.5, 3.1.3.89). Catalysed by 5'-nucleotidase: Vch1786_II0234; 5'/3'-nucleotidase: surE; 5'-deoxynucleotidase: Vch1786_I1470; 5'-nucleotidase / UDP-sugar diphosphatase: ushA.
dGMP <=> dGDP. ATP + dGMP <=> ADP + dGDP (R02090, EC 2.7.4.8). Catalysed by guanylate kinase: gmk.
N6-Succino-2-amino-2'-deoxyadenylate => dZMP. N6-Succino-2-amino-2'-deoxyadenylate <=> dZMP + Fumarate (R12851, EC 4.3.2.2). Catalysed by adenylosuccinate lyase: Vch1786_I0630.
dZMP => dZDP. dZMP + ATP <=> dZDP + ADP (R12852, EC 2.7.4.8). Catalysed by guanylate kinase: gmk.
dZDP => dZTP. dZDP + ATP <=> dZTP + ADP (R12853, EC 2.7.4.6). Catalysed by nucleoside-diphosphate kinase: ndk.
Deoxyguanosine <=> Guanine. Deoxyguanosine + Orthophosphate <=> Guanine + 2-Deoxy-D-ribose 1-phosphate (R01969, EC 2.4.2.1). Catalysed by purine-nucleoside phosphorylase: deoD, Vch1786_II0848.
dGTP => Deoxyguanosine. dGTP + H2O <=> Deoxyguanosine + Triphosphate (R01856, EC 3.1.5.1). Catalysed by dGTPase: dgt (Vch1786_I1471).
GTP => GMP. GTP + H2O <=> GMP + Diphosphate (R00426, EC 3.6.1.9). Catalysed by nucleoside triphosphate diphosphatase: mazG.
GTP => Guanosine 3'-diphosphate 5'-triphosphate. ATP + GTP <=> AMP + Guanosine 3'-diphosphate 5'-triphosphate (R00429, EC 2.7.6.5). Catalysed by GTP pyrophosphokinase: Vch1786_I1943; GTP diphosphokinase / guanosine-3',5'-bis(diphosphate) 3'-diphosphatase: spoT (Vch1786_I2204).
Guanosine 3'-diphosphate 5'-triphosphate <=> Guanosine 3',5'-bis(diphosphate). Guanosine 3'-diphosphate 5'-triphosphate + H2O <=> Guanosine 3',5'-bis(diphosphate) + Orthophosphate (R03409, EC 3.6.1.11, 3.6.1.40). Catalysed by exopolyphosphatase / guanosine-5'-triphosphate,3'-diphosphate pyrophosphatase: Vch1786_I0230, Vch1786_I2588.
Guanosine 3',5'-bis(diphosphate) <=> GDP. Guanosine 3',5'-bis(diphosphate) + H2O <=> GDP + Diphosphate (R00336, EC 3.1.7.2). Catalysed by GTP diphosphokinase / guanosine-3',5'-bis(diphosphate) 3'-diphosphatase: spoT.
GTP => 3',5'-Cyclic GMP. GTP <=> 3',5'-Cyclic GMP + Diphosphate (R00434, EC 4.6.1.1). Catalysed by adenylate cyclase, class 1: cyaA.
GTP => dGTP. GTP + Formate <=> dGTP + CO2 + H2O (R11633, EC 1.1.98.6). Catalysed by ribonucleoside-triphosphate reductase (formate): Vch1786_II0201.
IDP <=> ITP. ATP + IDP <=> ADP + ITP (R00722, EC 2.7.4.6). Catalysed by nucleoside-diphosphate kinase: ndk.
ITP => IMP. ITP + H2O <=> IMP + Diphosphate (R00720, EC 3.6.1.66). Catalysed by XTP/dITP diphosphohydrolase: Vch1786_I2777; nucleoside triphosphate diphosphatase: mazG.
ADP-ribose => D-Ribose 5-phosphate. ADP-ribose + H2O <=> AMP + D-Ribose 5-phosphate (R01054, EC 3.6.1.13, 3.6.1.-). Catalysed by ADP-ribose diphosphatase: Vch1786_II0453, Vch1786_I1926; ADP compounds hydrolase: nudE (Vch1786_I2215).
alpha-D-Ribose 1-phosphate <=> D-Ribose 5-phosphate (R01057, EC 5.4.2.2, 5.4.2.7). Catalysed by phosphoglucomutase: Vch1786_I1588; phosphopentomutase: Vch1786_I1838.
XTP => Xanthosine 5'-phosphate. XTP + H2O <=> Xanthosine 5'-phosphate + Diphosphate (R02720, EC 3.6.1.66). Catalysed by XTP/dITP diphosphohydrolase: Vch1786_I2777.
dIDP <=> dITP. ATP + dIDP <=> ADP + dITP (R03530, EC 2.7.4.6). Catalysed by nucleoside-diphosphate kinase: ndk.
dITP => 2'-Deoxyinosine 5'-phosphate. dITP + H2O <=> 2'-Deoxyinosine 5'-phosphate + Diphosphate (R03531, EC 3.6.1.66). Catalysed by XTP/dITP diphosphohydrolase: Vch1786_I2777.
2',3'-Cyclic AMP => 3'-AMP. 2',3'-Cyclic AMP + H2O <=> 3'-AMP (R03537, EC 3.1.4.16). Catalysed by 2',3'-cyclic-nucleotide 2'-phosphodiesterase / 3'-nucleotidase: Vch1786_I1906, cpdB (Vch1786_I2057).
3'-AMP => Adenosine. 3'-AMP + H2O <=> Adenosine + Orthophosphate (R01562, EC 3.1.3.6). Catalysed by 2',3'-cyclic-nucleotide 2'-phosphodiesterase / 3'-nucleotidase: Vch1786_I1906, cpdB; 5'/3'-nucleotidase: surE.
2',3'-Cyclic GMP => Guanosine 3'-phosphate. 2',3'-Cyclic GMP + H2O <=> Guanosine 3'-phosphate (R05135, EC 3.1.4.16). Catalysed by 2',3'-cyclic-nucleotide 2'-phosphodiesterase / 3'-nucleotidase: Vch1786_I1906, cpdB.
Guanosine 3'-phosphate => Guanosine. Guanosine 3'-phosphate + H2O <=> Guanosine + Orthophosphate (R02148, EC 3.1.3.6). Catalysed by 2',3'-cyclic-nucleotide 2'-phosphodiesterase / 3'-nucleotidase: Vch1786_I1906, cpdB; 5'/3'-nucleotidase: surE.
Sulfate => Adenylyl sulfate. ATP + Sulfate <=> Diphosphate + Adenylyl sulfate (R00529, EC 2.7.7.4). Catalysed by sulfate adenylyltransferase subunit 1: cysN (Vch1786_I2054); sulfate adenylyltransferase subunit 2: cysD (Vch1786_I2055).
Adenylyl sulfate => 3'-Phosphoadenylyl sulfate. ATP + Adenylyl sulfate <=> ADP + 3'-Phosphoadenylyl sulfate (R00509, EC 2.7.1.25). Catalysed by adenylylsulfate kinase: cysC (Vch1786_I2053).

Compounds on the reference map, across all species:
ATP; ADP; CO2; Ammonia; AMP; GDP; Glycine; DNA; GTP; RNA; Glyoxylate; 3'-Phosphoadenylyl sulfate; Adenosine 3',5'-bisphosphate; Sulfate; L-Glutamine; ITP; Urea; IDP; D-Ribose 5-phosphate; 5-Phospho-alpha-D-ribose 1-diphosphate; IMP; dATP; GMP; Adenine; Carbamoyl phosphate; dADP; Oxalate; Adenosine; Adenylyl sulfate; Guanine; Hypoxanthine; dGTP; HCO3-; Inosine; ADP-ribose; Deoxyguanosine; dAMP; dGDP; dGMP; Urate; Xanthine; Guanosine; Allantoate; Deoxyadenosine; 3',5'-Cyclic AMP; (S)-Ureidoglycolate; alpha-D-Ribose 1-phosphate; Xanthosine 5'-phosphate; XTP; Oxalureate; 3',5'-Cyclic GMP; Guanosine 3',5'-bis(diphosphate); P1,P4-Bis(5'-adenosyl)tetraphosphate; P1,P4-Bis(5'-guanosyl) tetraphosphate; dIDP; dITP; 3'-AMP; Oxamate; Xanthosine; (S)-Ureidoglycine; (R)(-)-Allantoin; (S)-Allantoin; 2',3'-Cyclic AMP; N-Formiminoglycine; 5-Phosphoribosylamine; Aminoimidazole ribotide; Adenosine tetraphosphate; Inosine 5'-tetraphosphate; N6-(1,2-Dicarboxyethyl)-AMP; 5'-Phosphoribosylglycinamide; 5-Amino-4-imidazolecarboxyamide; 5'-Phosphoribosyl-N-formylglycinamide; P1,P4-Bis(5'-xanthosyl) tetraphosphate; Guanosine 3'-diphosphate 5'-triphosphate; 2-(Formamido)-N1-(5'-phosphoribosyl)acetamidine; 1-(5'-Phosphoribosyl)-5-amino-4-imidazolecarboxamide; 1-(5'-Phosphoribosyl)-5-formamido-4-imidazolecarboxamide; 1-(5-Phospho-D-ribosyl)-5-amino-4-imidazolecarboxylate; 1-(5'-Phosphoribosyl)-5-amino-4-(N-succinocarboxamide)-imidazole; 5-Aminoimidazole; Deoxyinosine; Urate-3-ribonucleoside; 5-Ureido-4-imidazole carboxylate; 5-Amino-4-imidazole carboxylate; Acetyl adenylate; Guanosine 3'-phosphate; 2',3'-Cyclic GMP; Imidazolone; 2'-Deoxyinosine 5'-phosphate; P1,P3-Bis(5'-adenosyl) triphosphate; 5'-Benzoylphosphoadenosine; 5'-Butyrylphosphoinosine; 5-Hydroxyisourate; 5-Hydroxy-2-oxo-4-ureido-2,5-dihydro-1H-imidazole-5-carboxylate; 5-Carboxyamino-1-(5-phospho-D-ribosyl)imidazole; N6-Succino-2-amino-2'-deoxyadenylate; dZMP; dZDP; dZTP; 8-Hydroxyadenine; 2,8-Dihydroxyadenine

This pathway is Purine metabolism - Vibrio cholerae O1 2010EL-1786.
KEGG pathway vce00230
Class: Metabolism > Nucleotide metabolism

Modules complete in this genome:
De novo purine biosynthesis, PRPP + glutamine => IMP (M00048)
Adenine ribonucleotide biosynthesis, IMP => ADP,ATP (M00049)
Guanine ribonucleotide biosynthesis, IMP => GDP,GTP (M00050)
Deoxyribonucleotide biosynthesis, ADP/GDP/CDP/UDP => dATP/dGTP/dCTP/dUTP (M00053)
PRPP biosynthesis, ribose-5P => PRPP (M00005)

Related pathways:
Pentose phosphate pathway; Arginine biosynthesis; Alanine, aspartate and glutamate metabolism; Glycine, serine and threonine metabolism; Histidine metabolism; Glyoxylate and dicarboxylate metabolism; Thiamine metabolism; Riboflavin metabolism; Folate biosynthesis
